Lysine biosynthesis in Streptococcus equi subsp. equi
Subsystem of 148942.549 (emmamglass/Bacterial_Pathogens_GENRE_Database), a genome-scale metabolic model of Streptococcus equi subsp. equi. It holds 5 reactions and 9 genes.
The model file names no subsystems; reactions are grouped by the subsystem or pathway that their identifiers have in BiGG, VMH, KEGG or MetaCyc, so a group may be only a fragment of its pathway.
Identifiers like slac:SKTS_14590 are KEGG genes, often of other species, which seem to stand in for this genome's matching genes.

- Ala-Ala + UDP-N-acetylmuramoyl-L-alanyl-D-gamma-glutamyl-meso-2-6-diaminopimelate + ATP <-> ADP + UDP-N-acetylmuramoyl-L-alanyl-D-glutamyl-6-carboxy-L-lysyl-D-alanyl- D-alanine + Phosphate + H+ in the cytosol. UDP-N-acetylmuramoyl-L-alanyl-D-glutamyl-meso-2,6-diaminopimeloyl-D-alanyl-D-alanine synthetase (EC 6.3.2.10, 6.3.2.15), encoded by slac:SKTS_14590 or seq:SZO_13540 or halk:CUU95_12670.
- N-Succinyl-L-2,6-diaminopimelate + H2O <-> Succinate + LL-2,6-Diaminopimelate in the cytosol. N-Succinyl-LL-2,6-diaminoheptanedioate amidohydrolase (EC 3.5.1.18), encoded by seq:SZO_14200 or stl:stu1127 or sezo:SeseC_02235.
- LL-2,6-Diaminopimelate <-> meso-2,6-Diaminopimelate in the cytosol. LL-2,6-Diaminoheptanedioate 2-epimerase (EC 5.1.1.7), no gene assigned.
- meso-2,6-Diaminopimelate + H+ -> CO2 + L-Lysine in the cytosol. DAP-decarboxylase (EC 4.1.1.20), encoded by odi:ODI_R2449.
- L-2-Aminoadipate + 2-Oxoglutarate <-> 2-Oxoadipate + L-Glutamate in the cytosol. 2-Aminoadipic Aminotransferase (EC 2.6.1.39), encoded by psor:RSJ16_02955 or cfm:BJL90_12675.

Genes: slac:SKTS_14590, seq:SZO_13540, halk:CUU95_12670, seq:SZO_14200, stl:stu1127, sezo:SeseC_02235, psor:RSJ16_02955, cfm:BJL90_12675, odi:ODI_R2449